One subsystem of AGORA2 Bacteroides pyogenes F0041, a genome-scale metabolic model of Bacteroides pyogenes F0041, version 2.01: 5 reactions and 6 genes.

1. b-galactosidase, EC 3.2.1.23
   H2O + Lactose -> D-Galactose + D-glucose  (cytosol)
   Genes: HMPREF1981_RS11260 or HMPREF1981_RS11070 or HMPREF1981_RS12600 or HMPREF1981_RS12285
   MetaNetX MNXR93705

2. Galactokinase, EC 2.7.1.6
   ATP + D-Galactose -> ADP + D-galactopyranose 1-phosphate + H+  (cytosol)
   Genes: HMPREF1981_RS13800
   MetaNetX MNXR32659

3. UDPglucose-Hexose-1-Phosphate Uridylyltransferase, EC 2.7.7.12
   D-galactopyranose 1-phosphate + UDPglucose <-> D-Glucose 1-phosphate + UDP-D-galactose(2-)  (cytosol)
   KEGG R00955; MetaNetX MNXR105090

4. UTP-Glucose-1-Phosphate Uridylyltransferase, EC 2.7.7.9
   D-Glucose 1-phosphate + H+ + UTP <-> Diphosphate + UDPglucose  (cytosol)
   MetaNetX MNXR69105

5. UDPglucose 4-Epimerase, EC 5.1.3.2
   UDPglucose <-> UDP-D-galactose(2-)  (cytosol)
   Genes: HMPREF1981_RS07475
   KEGG R00291; MetaNetX MNXR105057

Subsystem: Galactose metabolism